One subsystem of Path2Models BMID000000140387, a genome-scale metabolic model of Sideroxydans lithotrophicus (strain ES-1): 10 reactions and 13 genes.
The model assigns no subsystems; reactions are grouped by the KEGG pathway of their KEGG reaction, so a group may be only a fragment of its pathway. Arrows are two-way because the pipeline did not curate directions.

- H(+) + NADH(2-) + (2E)-Octadecenoyl-[acp] ⇌ Octadecanoyl-[acyl-carrier protein] + NAD(+) in the intracellular. R07765 (EC 1.3.1.93), encoded by Slit_1799. KEGG R07765.
- Oleoyl-[acyl-carrier protein] + 2 H2O + an oxidized electron acceptor ⇌ Octadecanoyl-[acyl-carrier protein] + AH2 + dioxygen in the intracellular. Acyl-[acyl-carrier-protein],hydrogen-donor:oxygen oxidoreductase (EC 1.14.19.2), encoded by Slit_1546. KEGG R03370.
- 2 H(+) + 2 ferrocytochrome b5 + stearoyl-CoA(4-) + dioxygen ⇌ 2 ferricytochrome b5 + 2 H2O + oleoyl-CoA(4-) in the intracellular. steroyl-CoA,hydrogen-donor:oxygen oxidoreductase (EC 1.14.19.1), encoded by Slit_1546 or MetaCyc_GH9F_1579_MONOMER. KEGG R02222.
- H2O + oleoyl-CoA(4-) ⇌ H(+) + CoA + oleate in the intracellular. Oleoyl-CoA hydrolase (EC 3.1.2.-, 3.1.2.2, 3.1.2.20), encoded by Slit_1751. KEGG R08176.
- H2O + (2E)-Octadecenoyl-[acp] ⇌ 3-Hydroxyoctadecanoyl-[acp] in the intracellular. R07764 (EC 4.2.1.134), encoded by Slit_1640. KEGG R07764.
- H(+) + 3-Oxostearoyl-[acp] + NADPH ⇌ 3-Hydroxyoctadecanoyl-[acp] + NADP(+) in the intracellular. R07763 (EC 1.1.1.100), encoded by Slit_0353 or Slit_1530. KEGG R07763.
- H(+) + 3-oxooctadecanoyl-CoA(4-) + NADPH ⇌ 3-hydroxyoctadecanoyl-CoA(4-) + NADP(+) in the intracellular. R07759 (EC 1.1.1.-, 1.1.1.211, 1.1.1.330), encoded by Slit_0353 or Slit_1530. KEGG R07759.
- CO(2) + 3-Oxostearoyl-[acp] + holo-[acyl-carrier protein] ⇌ carboxyacetyl-[acyl-carrier protein] + palmitoyl-[acyl-carrier protein] in the intracellular. R07762 (EC 2.3.1.179, 2.3.1.199, 2.3.1.41), encoded by Slit_0447 or Slit_1532 or Slit_0350 or Slit_0356. KEGG R07762.
- H2O + palmitoyl-CoA ⇌ H(+) + palmitate + CoA in the intracellular. Palmitoyl-CoA hydrolase (EC 3.1.2.2, 3.1.2.22), encoded by Slit_1858 or Slit_1751 or Slit_1859. KEGG R01274.
- H2O + stearoyl-CoA(4-) ⇌ H(+) + CoA + stearate in the intracellular. Stearoyl-CoA hydrolase (EC 3.1.2.2, 3.1.2.20), encoded by Slit_1751. KEGG R08174.

Subsystem: Biosynthesis of unsaturated fatty acids